A KEGG organism pathway
Organism: Sorangium sp. So ce836 (Prokaryotes > Bacteria > Myxococcota > Sorangium)
Genes are placed on KEGG's reference pathway by orthology. The organism may not use every step.
Only part of this genome's gene assignments is listed here.

Reaction sequence 1
1) UMP <=> UDP. ATP + UMP <=> ADP + UDP (R00158, EC 2.7.4.22). Catalysed by uridylate kinase: pyrH (NQZ70_08612).
2) UDP <=> UTP. ATP + UDP <=> ADP + UTP (R00156, EC 2.7.4.6). Catalysed by nucleoside-diphosphate kinase: ndk (NQZ70_03753).
3) UTP => CTP. ATP + UTP + Ammonia <=> ADP + Orthophosphate + CTP (R00571, EC 6.3.4.2). Catalysed by CTP synthase: pyrG_2 (NQZ70_08591). Alternatively: ATP + UTP + L-Glutamine + H2O <=> ADP + Orthophosphate + CTP + L-Glutamate (R00573, EC 6.3.4.2). Catalysed by CTP synthase: pyrG_2.
4) CTP <=> CDP. ATP + CDP <=> ADP + CTP (R00570, EC 2.7.4.6). Catalysed by nucleoside-diphosphate kinase: ndk.

Reaction sequence 2
1) IMP => N6-(1,2-Dicarboxyethyl)-AMP. GTP + IMP + L-Aspartate <=> GDP + Orthophosphate + N6-(1,2-Dicarboxyethyl)-AMP (R01135, EC 6.3.4.4). Catalysed by adenylosuccinate synthase: purA (NQZ70_10328).
2) N6-(1,2-Dicarboxyethyl)-AMP => AMP. N6-(1,2-Dicarboxyethyl)-AMP <=> Fumarate + AMP (R01083, EC 4.3.2.2). Catalysed by adenylosuccinate lyase: purB (NQZ70_09821).
3) AMP <=> ADP. ATP + AMP <=> 2 ADP (R00127, EC 2.7.4.3). Catalysed by adenylate kinase: adk (NQZ70_09268).
4) ADP <=> ATP. ATP + NDP <=> ADP + Nucleoside triphosphate (R00331, EC 2.7.4.6). Catalysed by nucleoside-diphosphate kinase: ndk.

Reaction sequence 3
1) ADP => dADP. dADP + Thioredoxin disulfide + H2O <=> Thioredoxin + ADP (R02017, EC 1.17.4.1). Catalysed by ribonucleoside-diphosphate reductase beta chain: nrdB (NQZ70_04869).
2) dADP <=> dATP. ATP + dADP <=> ADP + dATP (R01137, EC 2.7.4.6). Catalysed by nucleoside-diphosphate kinase: ndk.
3) New starting compound: GDP => dGDP. dGDP + Thioredoxin disulfide + H2O <=> GDP + Thioredoxin (R02019, EC 1.17.4.1). Catalysed by ribonucleoside-diphosphate reductase beta chain: nrdB.
4) dGDP <=> dGTP. ATP + dGDP <=> ADP + dGTP (R01857, EC 2.7.4.6). Catalysed by nucleoside-diphosphate kinase: ndk.
5) New starting compound: CDP => dCDP. dCDP + Thioredoxin disulfide + H2O <=> Thioredoxin + CDP (R02024, EC 1.17.4.1). Catalysed by ribonucleoside-diphosphate reductase beta chain: nrdB.
6) dCDP <=> dCTP. ATP + dCDP <=> ADP + dCTP (R02326, EC 2.7.4.6). Catalysed by nucleoside-diphosphate kinase: ndk.
7) New starting compound: UDP <=> dUDP. dUDP + Thioredoxin disulfide + H2O <=> Thioredoxin + UDP (R02018, EC 1.17.4.1). Catalysed by ribonucleoside-diphosphate reductase beta chain: nrdB.
8) dUDP <=> dUTP. ATP + dUDP <=> ADP + dUTP (R02331, EC 2.7.4.6). Catalysed by nucleoside-diphosphate kinase: ndk.

Reaction sequence 4 (genes listed for only part of it)
1) UDP <=> dUDP. Reaction R02018 (nrdB), as in step 7 of reaction sequence 3.
2) dUDP <=> dUTP. Reaction R02331 (ndk), as in step 8 of reaction sequence 3.
3) dUTP => dUMP. dUTP + H2O <=> dUMP + Diphosphate (R02100, EC 3.6.1.23). Catalysed by dUTP diphosphatase: dut (NQZ70_04342).
4) dUMP => dTMP. Reaction R02101 or R06613.
5) dTMP => dTDP. ATP + dTMP <=> ADP + dTDP (R02094, EC 2.7.4.9). Catalysed by dTMP kinase: tmk (NQZ70_01251).
6) dTDP <=> dTTP. ATP + dTDP <=> ADP + dTTP (R02093, EC 2.7.4.6). Catalysed by nucleoside-diphosphate kinase: ndk.

Reaction sequence 5 (genes listed for only part of it)
1) AMP => IMP. Reaction R00181.
2) IMP => Inosine. IMP + H2O <=> Inosine + Orthophosphate (R01126, EC 3.1.3.5). Catalysed by 5'-nucleotidase: yhcR_2 (NQZ70_08415); 5'/3'-nucleotidase: surE (NQZ70_03788).
3) From the substrate of step 1: AMP => Adenosine. AMP + H2O <=> Adenosine + Orthophosphate (R00183, EC 3.1.3.5). Catalysed by 5'-nucleotidase: yhcR_2; 5'/3'-nucleotidase: surE.
4) Adenosine => Inosine. Adenosine + H2O <=> Inosine + Ammonia (R01560, EC 3.5.4.4). Catalysed by adenosine deaminase: add (NQZ70_10391).
5) Inosine <=> Hypoxanthine. Inosine + Orthophosphate <=> Hypoxanthine + alpha-D-Ribose 1-phosphate (R01863, EC 2.4.2.1). Catalysed by purine/pyrimidine-nucleoside phosphorylase: ppnP (NQZ70_06119).
6) Hypoxanthine => Xanthine. Reaction R01768 or R01769.
7) Xanthine => Urate. Reaction R02103 or R02107.

Reaction sequence 6 (genes listed for only part of it)
1) GMP => Guanosine. GMP + H2O <=> Guanosine + Orthophosphate (R01227, EC 3.1.3.5). Catalysed by 5'-nucleotidase: yhcR_2; 5'/3'-nucleotidase: surE.
2) Guanosine <=> Guanine. Guanosine + Orthophosphate <=> Guanine + alpha-D-Ribose 1-phosphate (R02147, EC 2.4.2.1). Catalysed by purine/pyrimidine-nucleoside phosphorylase: ppnP.
3) Guanine => Xanthine. Guanine + H2O <=> Xanthine + Ammonia (R01676, EC 3.5.4.3). Catalysed by guanine deaminase: guaD (NQZ70_01601), tadA_2 (NQZ70_04272).
4) Xanthine => Urate. Reaction R02103 or R02107.

Reaction sequence 7 (genes listed for only part of it)
1) IMP => Xanthosine 5'-phosphate. Reaction R01130.
2) Xanthosine 5'-phosphate => GMP. Reaction R01230 or R01231.
3) GMP <=> GDP. ATP + GMP <=> ADP + GDP (R00332, EC 2.7.4.8). Catalysed by guanylate kinase: gmk (NQZ70_04712).
4) GDP <=> GTP. ATP + GDP <=> ADP + GTP (R00330, EC 2.7.4.6). Catalysed by nucleoside-diphosphate kinase: ndk.

Further reactions
* Adenine <=> AMP. AMP + Diphosphate <=> Adenine + 5-Phospho-alpha-D-ribose 1-diphosphate (R00190, EC 2.4.2.7). Catalysed by adenine phosphoribosyltransferase: apt (NQZ70_03787).
* Hypoxanthine => IMP. IMP + Diphosphate <=> Hypoxanthine + 5-Phospho-alpha-D-ribose 1-diphosphate (R01132, EC 2.4.2.8). Catalysed by hypoxanthine phosphoribosyltransferase: hpt (NQZ70_09680).
* GMP => IMP. IMP + Ammonia + NADP+ <=> GMP + NADPH + H+ (R01134, EC 1.7.1.7). Catalysed by GMP reductase: guaB1 (NQZ70_01525).
* dGMP => Deoxyguanosine. dGMP + H2O <=> Deoxyguanosine + Orthophosphate (R01968, EC 3.1.3.5). Catalysed by 5'-nucleotidase: yhcR_2; 5'/3'-nucleotidase: surE.
* Guanine => GMP. GMP + Diphosphate <=> Guanine + 5-Phospho-alpha-D-ribose 1-diphosphate (R01229, EC 2.4.2.8). Catalysed by hypoxanthine phosphoribosyltransferase: hpt.
* dGMP <=> dGDP. ATP + dGMP <=> ADP + dGDP (R02090, EC 2.7.4.8). Catalysed by guanylate kinase: gmk.
* Uracil => UMP. UMP + Diphosphate <=> Uracil + 5-Phospho-alpha-D-ribose 1-diphosphate (R00966, EC 2.4.2.9). Catalysed by uracil phosphoribosyltransferase: upp (NQZ70_03091); pyrimidine operon attenuation protein / uracil phosphoribosyltransferase: pyrR (NQZ70_04780).
* UMP => Uridine. UMP + H2O <=> Uridine + Orthophosphate (R00963, EC 3.1.3.5). Catalysed by 5'-nucleotidase: yhcR_2; 5'/3'-nucleotidase: surE.
* Uridine <=> Uracil. Uridine + Orthophosphate <=> Uracil + alpha-D-Ribose 1-phosphate (R01876, EC 2.4.2.2). Catalysed by pyrimidine-nucleoside phosphorylase: pdp (NQZ70_03059); purine/pyrimidine-nucleoside phosphorylase: ppnP.
* CMP => Cytidine. CMP + H2O <=> Cytidine + Orthophosphate (R00511, EC 3.1.3.5). Catalysed by 5'-nucleotidase: yhcR_2; 5'/3'-nucleotidase: surE.
* CMP <=> CDP. ATP + CMP <=> ADP + CDP (R00512, EC 2.7.4.25). Catalysed by CMP/dCMP kinase: cmk (NQZ70_08226).
* Cytidine => Uridine. Cytidine + H2O <=> Uridine + Ammonia (R01878, EC 3.5.4.5). Catalysed by cytidine deaminase: cdd (NQZ70_07296).
* Cytidine <=> Cytosine. Cytidine + Orthophosphate <=> Cytosine + alpha-D-Ribose 1-phosphate (R02296, EC 2.4.2.2). Catalysed by pyrimidine-nucleoside phosphorylase: pdp; purine/pyrimidine-nucleoside phosphorylase: ppnP.
* dUMP => dUDP. ATP + dUMP <=> ADP + dUDP (R02098, EC 2.7.4.9). Catalysed by dTMP kinase: tmk.
* dUMP => Deoxyuridine. dUMP + H2O <=> Deoxyuridine + Orthophosphate (R02102, EC 3.1.3.5). Catalysed by 5'-nucleotidase: yhcR_2; 5'/3'-nucleotidase: surE.
* dCMP => Deoxycytidine. dCMP + H2O <=> Deoxycytidine + Orthophosphate (R01664, EC 3.1.3.5). Catalysed by 5'-nucleotidase: yhcR_2; 5'/3'-nucleotidase: surE.
* dCMP <=> dCDP. ATP + dCMP <=> ADP + dCDP (R01665, EC 2.7.4.25). Catalysed by CMP/dCMP kinase: cmk.
* Deoxycytidine => Deoxyuridine. Deoxycytidine + H2O <=> Deoxyuridine + Ammonia (R02485, EC 3.5.4.5). Catalysed by cytidine deaminase: cdd.
* dTMP => Thymidine. dTMP + H2O <=> Thymidine + Orthophosphate (R01569, EC 3.1.3.5). Catalysed by 5'-nucleotidase: yhcR_2; 5'/3'-nucleotidase: surE.
* Thymidine <=> Thymine. Thymidine + Orthophosphate <=> Thymine + 2-Deoxy-D-ribose 1-phosphate (R01570, EC 2.4.2.2). Catalysed by pyrimidine-nucleoside phosphorylase: pdp; purine/pyrimidine-nucleoside phosphorylase: ppnP.
* dTTP => dTMP. dTTP + H2O <=> dTMP + Diphosphate (R11323, EC 3.6.1.9, 3.6.1.-). Catalysed by nucleoside triphosphate diphosphatase: mazG (NQZ70_06077); nucleoside triphosphate pyrophosphatase: yhdE (NQZ70_07392).
* Adenosine <=> Adenine. Adenosine + Orthophosphate <=> Adenine + alpha-D-Ribose 1-phosphate (R01561, EC 2.4.2.1). Catalysed by purine/pyrimidine-nucleoside phosphorylase: ppnP.
* Xanthine => Xanthosine 5'-phosphate. Xanthosine 5'-phosphate + Diphosphate <=> Xanthine + 5-Phospho-alpha-D-ribose 1-diphosphate (R02142, EC 2.4.2.8). Catalysed by hypoxanthine phosphoribosyltransferase: hpt.
* Xanthosine 5'-phosphate => Xanthosine. Xanthosine 5'-phosphate + H2O <=> Xanthosine + Orthophosphate (R02719, EC 3.1.3.5). Catalysed by 5'-nucleotidase: yhcR_2; 5'/3'-nucleotidase: surE.
* Xanthosine <=> Xanthine. Xanthosine + Orthophosphate <=> Xanthine + alpha-D-Ribose 1-phosphate (R02297, EC 2.4.2.1). Catalysed by purine/pyrimidine-nucleoside phosphorylase: ppnP.
* ATP => AMP. ATP + H2O <=> AMP + Diphosphate (R00087, EC 3.6.1.9). Catalysed by nucleoside triphosphate diphosphatase: mazG.
* GTP => GMP. GTP + H2O <=> GMP + Diphosphate (R00426, EC 3.6.1.9). Catalysed by nucleoside triphosphate diphosphatase: mazG.
* UTP => UMP. UTP + H2O <=> UMP + Diphosphate (R00662, EC 3.6.1.9, 3.6.1.-). Catalysed by nucleoside triphosphate diphosphatase: mazG; nucleoside triphosphate pyrophosphatase: yhdE.
* CTP => CMP. CTP + H2O <=> CMP + Diphosphate (R00515, EC 3.6.1.9, 3.6.1.-). Catalysed by nucleoside triphosphate diphosphatase: mazG; nucleoside triphosphate pyrophosphatase: yhdE.
* dIDP <=> dITP. ATP + dIDP <=> ADP + dITP (R03530, EC 2.7.4.6). Catalysed by nucleoside-diphosphate kinase: ndk.
* 2'-Deoxyinosine 5'-phosphate => Deoxyinosine. 2'-Deoxyinosine 5'-phosphate + H2O <=> Deoxyinosine + Orthophosphate (R12958, EC 3.1.3.5). Catalysed by 5'-nucleotidase: yhcR_2; 5'/3'-nucleotidase: surE.
* IDP <=> ITP. ATP + IDP <=> ADP + ITP (R00722, EC 2.7.4.6). Catalysed by nucleoside-diphosphate kinase: ndk.
* dAMP <=> dADP. ATP + dAMP <=> ADP + dADP (R01547, EC 2.7.4.3). Catalysed by adenylate kinase: adk.
* dAMP => Deoxyadenosine. dAMP + H2O <=> Deoxyadenosine + Orthophosphate (R02088, EC 3.1.3.5). Catalysed by 5'-nucleotidase: yhcR_2; 5'/3'-nucleotidase: surE.
* Deoxyadenosine => Deoxyinosine. Deoxyadenosine + H2O <=> Deoxyinosine + Ammonia (R02556, EC 3.5.4.4). Catalysed by adenosine deaminase: add.

Name of this pathway: Nucleotide metabolism - Sorangium sp. So ce836
KEGG pathway sorg01232
Class: Pathway map

Modules complete in this genome
* Adenine ribonucleotide biosynthesis, IMP => ADP,ATP (M00049)
* Pyrimidine ribonucleotide biosynthesis, UMP => UDP/UTP,CDP/CTP (M00052)
